Lysine biosynthesis - Ehrlichia chaffeensis Wakulla
KEGG pathway echw00300
Organism: Ehrlichia chaffeensis Wakulla (Prokaryotes > Bacteria > Alphaproteobacteria > Ehrlichia)
The steps and any description are KEGG's general ones. This genome's genes are matched to them by orthology.
Class: Metabolism > Amino acid metabolism

[Lysine biosynthesis, succinyl-DAP pathway, aspartate => lysine (module M00016, complete in this genome)]
(1) L-Aspartate => 4-Phospho-L-aspartate. ATP + L-Aspartate <=> ADP + 4-Phospho-L-aspartate (R00480, EC 2.7.2.4). Catalysed by aspartate kinase: ECHWAK_0163.
(2) 4-Phospho-L-aspartate => L-Aspartate 4-semialdehyde. L-Aspartate 4-semialdehyde + Orthophosphate + NADP+ <=> 4-Phospho-L-aspartate + NADPH + H+ (R02291, EC 1.2.1.11). Catalysed by aspartate-semialdehyde dehydrogenase: asd (ECHWAK_0014).
(3) L-Aspartate 4-semialdehyde => (2S,4S)-4-Hydroxy-2,3,4,5-tetrahydrodipicolinate. L-Aspartate 4-semialdehyde + Pyruvate <=> (2S,4S)-4-Hydroxy-2,3,4,5-tetrahydrodipicolinate + H2O (R10147, EC 4.3.3.7). Catalysed by 4-hydroxy-tetrahydrodipicolinate synthase: dapA (ECHWAK_0314).
(4) (2S,4S)-4-Hydroxy-2,3,4,5-tetrahydrodipicolinate => 2,3,4,5-Tetrahydrodipicolinate. 2,3,4,5-Tetrahydrodipicolinate + NAD+ + H2O <=> (2S,4S)-4-Hydroxy-2,3,4,5-tetrahydrodipicolinate + NADH + H+ (R04198, EC 1.17.1.8). Catalysed by 4-hydroxy-tetrahydrodipicolinate reductase: dapB (ECHWAK_0674). Alternatively: 2,3,4,5-Tetrahydrodipicolinate + NADP+ + H2O <=> (2S,4S)-4-Hydroxy-2,3,4,5-tetrahydrodipicolinate + NADPH + H+ (R04199, EC 1.17.1.8). Catalysed by 4-hydroxy-tetrahydrodipicolinate reductase: dapB.
(5) 2,3,4,5-Tetrahydrodipicolinate => N-Succinyl-2-L-amino-6-oxoheptanedioate. Succinyl-CoA + 2,3,4,5-Tetrahydrodipicolinate + H2O <=> CoA + N-Succinyl-2-L-amino-6-oxoheptanedioate (R04365, EC 2.3.1.117). Catalysed by 2,3,4,5-tetrahydropyridine-2,6-dicarboxylate N-succinyltransferase: dapD (ECHWAK_1014).
(6) N-Succinyl-2-L-amino-6-oxoheptanedioate <=> N-Succinyl-LL-2,6-diaminoheptanedioate. N-Succinyl-LL-2,6-diaminoheptanedioate + 2-Oxoglutarate <=> N-Succinyl-2-L-amino-6-oxoheptanedioate + L-Glutamate (R04475, EC 2.6.1.17). Catalysed by acetylornithine/N-succinyldiaminopimelate aminotransferase: argD (ECHWAK_0261).
(7) N-Succinyl-LL-2,6-diaminoheptanedioate => LL-2,6-Diaminoheptanedioate. N-Succinyl-LL-2,6-diaminoheptanedioate + H2O <=> Succinate + LL-2,6-Diaminoheptanedioate (R02734, EC 3.5.1.18). Catalysed by succinyl-diaminopimelate desuccinylase: dapE (ECHWAK_0944).
(8) LL-2,6-Diaminoheptanedioate <=> meso-2,6-Diaminoheptanedioate (R02735, EC 5.1.1.7). Catalysed by diaminopimelate epimerase: dapF (ECHWAK_1021).
(9) meso-2,6-Diaminoheptanedioate => L-Lysine. meso-2,6-Diaminoheptanedioate <=> L-Lysine + CO2 (R00451, EC 4.1.1.20). Catalysed by diaminopimelate decarboxylase: lysA (ECHWAK_0631).

[Modules complete in this genome]
* Lysine biosynthesis, succinyl-DAP pathway, aspartate => lysine (M00016)
